A KEGG organism pathway
Organism: Staphylococcus aureus subsp. aureus 55/2053 (Prokaryotes > Bacteria > Bacilli > Staphylococcus)
Projected from a reference pathway through KEGG orthologs, so not all of it need apply to this organism.

[Reaction sequence 1 (genes listed for only part of it)]
1. Pyruvate => (R)-2-Methylmalate. Reaction R07399. No gene is listed for this step.
2. (R)-2-Methylmalate <=> 2-Methylmaleate. (R)-2-Methylmalate <=> 2-Methylmaleate + H2O (R03896, EC 4.2.1.35). Catalysed by 3-isopropylmalate/(R)-2-methylmalate dehydratase large subunit: SAAG_02558; 3-isopropylmalate/(R)-2-methylmalate dehydratase small subunit: SAAG_02559.
3. 2-Methylmaleate <=> D-erythro-3-Methylmalate. 2-Methylmaleate + H2O <=> D-erythro-3-Methylmalate (R03898, EC 4.2.1.35). Catalysed by 3-isopropylmalate/(R)-2-methylmalate dehydratase large subunit: SAAG_02558; 3-isopropylmalate/(R)-2-methylmalate dehydratase small subunit: SAAG_02559.
4. D-erythro-3-Methylmalate <=> 2-Oxobutanoate. 2-Oxobutanoate + CO2 + NADH + H+ <=> D-erythro-3-Methylmalate + NAD+ (R00994, EC 1.1.1.85). Catalysed by 3-isopropylmalate dehydrogenase: SAAG_02557.

[Further reactions]
* Pyruvate => (S)-2-Acetolactate. (S)-2-Acetolactate + CO2 <=> 2 Pyruvate (R00226, EC 2.2.1.6). Catalysed by acetolactate synthase I/II/III large subunit: SAAG_00041, SAAG_02553; acetolactate synthase I/III small subunit: SAAG_02554.
* (S)-2-Acetolactate => (R)-Acetoin. (S)-2-Acetolactate <=> (R)-Acetoin + CO2 (R02948, EC 4.1.1.5). Catalysed by acetolactate decarboxylase: SAAG_00040, SAAG_00419.
* Itaconate <=> Itaconyl-CoA. ATP + Itaconate + CoA <=> ADP + Orthophosphate + Itaconyl-CoA (R02404, EC 6.2.1.5). Catalysed by succinyl-CoA synthetase alpha subunit: SAAG_01844; succinyl-CoA synthetase beta subunit: SAAG_01843.

The pathway described above: C5-Branched dibasic acid metabolism - Staphylococcus aureus subsp. aureus 55/2053
KEGG pathway saua00660
Class: Metabolism > Carbohydrate metabolism
